One subsystem of SRR9220693.asm1 (Gibbons-Lab/2021_microbiome_course_data), a genome-scale metabolic model of an organism or community that the file does not name: 11 reactions and 13 genes.
The model file names no subsystems; reactions are grouped by the subsystem or pathway that their identifiers have in BiGG, VMH, KEGG or MetaCyc, so a group may be only a fragment of its pathway.

- Acetate + ATP ⇌ Acetyl phosphate + ADP in the cytosol. Acetate kinase (EC 2.7.2.1, 2.7.2.15), encoded by k141_22_253 or k141_22_68. Rhea 11352, 11353; KEGG R00315; MetaNetX MNXR95269.
- Acetyl-CoA + Phosphate ⇌ Acetyl phosphate + CoA in the cytosol. Phosphotransacetylase (EC 2.3.1.8), encoded by k141_22_252. Rhea 19521, 19522; KEGG R00230; MetaNetX MNXR103319.
- L-Lactaldehyde + NAD+ ⇌ H+ + Methylglyoxal + NADH in the cytosol. Alcohol dehydrogenase (L-lactaldehyde) (EC 1.1.1.21, 1.1.1.6, 1.1.1.78), encoded by k141_22_382. KEGG R02531, R10715; MetaNetX MNXR95715.
- Acetol cytosol + H+ + NADPH → (S)-Propane-1,2-diol + NADP+ in the cytosol. Aldose reductase (acetol), encoded by k141_15_45 or k141_25_120. MetaNetX MNXR95789.
- L-Lactate ⇌ D-Lactate in the cytosol. Lactate racemase (EC 5.1.2.1), encoded by k141_17_144. Rhea 10960, 10961; KEGG R01450; MetaNetX MNXR101281.
- D-Lactate + NAD+ ⇌ H+ + NADH + Pyruvate in the cytosol. D-lactate dehydrogenase (EC 1.1.1.28), encoded by k141_25_132. Rhea 16369, 16370; KEGG R00704; MetaNetX MNXR101037.
- CoA + Pyruvate → Acetyl-CoA + Formate in the cytosol. Pyruvate formate lyase (EC 2.3.1.54), encoded by k141_17_17 or (k141_17_16 and k141_17_17). Rhea 11844, 11845; KEGG R00212; MetaNetX MNXR102514.
- Acetaldehyde + CoA + NAD+ ⇌ Acetyl-CoA + H+ + NADH in the cytosol. Acetaldehyde dehydrogenase (acetylating) (EC 1.2.1.10), encoded by k141_22_58 or k141_25_120. Rhea 23288, 23289; KEGG R00228; MetaNetX MNXR95210.
- ATP [cytosol] + H2O [cytosol] + Sodium [cytosol] → ADP [cytosol] + H+ [cytosol] + Sodium [extracellular space] + Phosphate [cytosol]. Sodium transport out via ABC system (EC 3.6.3.15, 3.6.3.7), encoded by k141_17_74. Rhea 14633, 14634; MetaNetX MNXR101802.
- Acetaldehyde + H+ + NADH ⇌ Ethanol + NAD+ in the cytosol. Alcohol dehydrogenase  reverse rxn  acetaldehyde   ethanol (EC 1.1.1.1, 1.1.1.71), encoded by k141_22_382 or k141_25_33. Rhea 25290, 25291; KEGG R00754; MetaNetX MNXR95725.
- Ethanol + NAD+ ⇌ Acetaldehyde + H+ + NADH in the cytosol. Alcohol dehydrogenase (ethanol) (EC 1.1.1.1, 1.1.1.71), encoded by k141_22_382 or k141_22_58 or k141_25_120 or k141_25_33. Rhea 25290, 25291; KEGG R00754; MetaNetX MNXR95725.

Subsystem: Pyruvate metabolism